Pathway: Arginine biosynthesis - Serratia sp. HRI
KEGG pathway serh00220
Organism: Serratia sp. HRI (Prokaryotes > Bacteria > Enterobacteria > Serratia)
Projected from a reference pathway through KEGG orthologs, so not all of it need apply to this organism.
Only part of this genome's gene assignments is listed here.
Class: Metabolism > Amino acid metabolism

[Ornithine biosynthesis, glutamate => ornithine (module M00028, complete in this genome)]
1) L-Glutamate => N-Acetyl-L-glutamate. Acetyl-CoA + L-Glutamate <=> CoA + N-Acetyl-L-glutamate (R00259, EC 2.3.1.1). Catalysed by amino-acid N-acetyltransferase: argA (GF111_17840).
2) N-Acetyl-L-glutamate => N-Acetyl-L-glutamate 5-phosphate. ATP + N-Acetyl-L-glutamate <=> ADP + N-Acetyl-L-glutamate 5-phosphate (R02649, EC 2.7.2.8). Catalysed by acetylglutamate kinase: argB (GF111_13610).
3) N-Acetyl-L-glutamate 5-phosphate => N-Acetyl-L-glutamate 5-semialdehyde. N-Acetyl-L-glutamate 5-semialdehyde + Orthophosphate + NADP+ <=> N-Acetyl-L-glutamate 5-phosphate + NADPH + H+ (R03443, EC 1.2.1.38). Catalysed by N-acetyl-gamma-glutamyl-phosphate reductase: argC (GF111_13605).
4) N-Acetyl-L-glutamate 5-semialdehyde => N-Acetylornithine. N-Acetylornithine + 2-Oxoglutarate <=> N-Acetyl-L-glutamate 5-semialdehyde + L-Glutamate (R02283, EC 2.6.1.11). Catalysed by acetylornithine/N-succinyldiaminopimelate aminotransferase: GF111_14590.
5) N-Acetylornithine => L-Ornithine. N-Acetylornithine + H2O <=> Acetate + L-Ornithine (R00669, EC 3.5.1.16). Catalysed by acetylornithine deacetylase: argE (GF111_13600).

[Arginine biosynthesis, ornithine => arginine (module M00844, complete in this genome)]
1) Carbamoyl phosphate + L-Ornithine => L-Citrulline. Carbamoyl phosphate + L-Ornithine <=> Orthophosphate + L-Citrulline (R01398, EC 2.1.3.3). Catalysed by ornithine carbamoyltransferase: argF (GF111_10540).
2) L-Citrulline + L-Aspartate => N-(L-Arginino)succinate. ATP + L-Citrulline + L-Aspartate <=> AMP + Diphosphate + N-(L-Arginino)succinate (R01954, EC 6.3.4.5). Catalysed by argininosuccinate synthase: GF111_13615.
3) N-(L-Arginino)succinate => L-Arginine + Fumarate. N-(L-Arginino)succinate <=> Fumarate + L-Arginine (R01086, EC 4.3.2.1). Catalysed by argininosuccinate lyase: argH (GF111_13620).

[Ornithine-ammonia cycle (module M00978, partly present)]
1) Ammonia => L-Glutamine. ATP + L-Glutamate + Ammonia <=> ADP + Orthophosphate + L-Glutamine (R00253, EC 6.3.1.2). Catalysed by glutamine synthetase: glnA (GF111_13165).
2) L-Glutamine => Carbamoyl phosphate. 2 ATP + L-Glutamine + HCO3- + H2O <=> 2 ADP + Orthophosphate + L-Glutamate + Carbamoyl phosphate (R00575, EC 6.3.5.5). Catalysed by carbamoyl-phosphate synthase large subunit: carB (GF111_09505); carbamoyl-phosphate synthase small subunit: carA (GF111_09510).
3) Carbamoyl phosphate => L-Citrulline. Reaction R01398 (argF), as in step 1 of module M00844.
4) L-Citrulline => N-(L-Arginino)succinate. Reaction R01954 (GF111_13615), as in step 2 of module M00844.
5) N-(L-Arginino)succinate => L-Arginine. Reaction R01086 (argH), as in step 3 of module M00844.
6) L-Arginine => CO2 + Ammonia. Reaction R13308.

[Further reactions]
  N-Acetyl-L-citrulline => L-Citrulline. N-Acetyl-L-citrulline + H2O <=> Acetate + L-Citrulline (R09107, EC 3.5.1.16). Catalysed by acetylornithine deacetylase: argE.
  L-Glutamate <=> Ammonia. L-Glutamate + NAD+ + H2O <=> 2-Oxoglutarate + Ammonia + NADH + H+ (R00243, EC 1.4.1.3). Catalysed by glutamate dehydrogenase (NAD(P)+): GF111_26210.
  Ammonia <=> Carbamoyl phosphate. ATP + Ammonia + HCO3- <=> ADP + Carbamoyl phosphate + H2O (R00150, EC 2.7.2.2). Catalysed by carbamate kinase: GF111_07365.
  L-Glutamate <=> Ammonia. L-Glutamate + NADP+ + H2O <=> 2-Oxoglutarate + Ammonia + NADPH + H+ (R00248, EC 1.4.1.3, 1.4.1.4). Catalysed by glutamate dehydrogenase (NAD(P)+): GF111_26210; glutamate dehydrogenase (NADP+): gdhA (GF111_13920).
  L-Glutamine => Ammonia. L-Glutamine + H2O <=> L-Glutamate + Ammonia (R00256, EC 3.5.1.2, 6.3.5.5). Catalysed by glutaminase: glsB (GF111_16610); carbamoyl-phosphate synthase large subunit: carB; carbamoyl-phosphate synthase small subunit: carA.
  Urea <=> Urea-1-carboxylate. ATP + Urea + HCO3- <=> ADP + Orthophosphate + Urea-1-carboxylate (R00774, EC 6.3.4.6). Catalysed by urea/guanidine carboxylase: uca (GF111_05545).
  Urea-1-carboxylate => CO2. Urea-1-carboxylate + H2O <=> 2 CO2 + 2 Ammonia (R00005, EC 3.5.1.54). Catalysed by allophanate hydrolase: atzF (GF111_05550).
  2-Oxoglutarate => L-Glutamate. L-Alanine + 2-Oxoglutarate <=> Pyruvate + L-Glutamate (R00258, EC 2.6.1.2). Catalysed by alanine-synthesizing transaminase: GF111_20620.
  2-Oxoglutarate => L-Glutamate. L-Aspartate + 2-Oxoglutarate <=> Oxaloacetate + L-Glutamate (R00355, EC 2.6.1.1). Catalysed by aspartate aminotransferase: GF111_03770.

[Modules complete in this genome]
  Ornithine biosynthesis, glutamate => ornithine (M00028)
  Arginine biosynthesis, ornithine => arginine (M00844)
